One subsystem of GCF_009696405.1 (pascalaldo/bigg_models_data), a genome-scale metabolic model of an organism or community that the file does not name: 19 reactions and 23 genes.
The model file names no subsystems; reactions are grouped by the subsystem or pathway that their identifiers have in BiGG, VMH, KEGG or MetaCyc, so a group may be only a fragment of its pathway.

1. 3-deoxy-D-arabino-heptulosonate 7-phosphate synthetase, EC 2.5.1.54
   D-Erythrose 4-phosphate + H2O + Phosphoenolpyruvate → 2-Dehydro-3-deoxy-D-arabino-heptonate 7-phosphate + Phosphate  (cytosol)
   Genes: CLOINNGCF_009696405_09520

2. 3-dehydroquinate synthase, EC 4.2.3.4
   2-Dehydro-3-deoxy-D-arabino-heptonate 7-phosphate → 3-Dehydroquinate + Phosphate  (cytosol)
   Genes: CLOINNGCF_009696405_04685

3. 3-dehydroquinate dehydratase, irreversible, EC 4.2.1.10
   3-Dehydroquinate → 3-Dehydroshikimate + H2O  (cytosol)
   Genes: CLOINNGCF_009696405_05770 or CLOINNGCF_009696405_09475 or CLOINNGCF_009696405_19535

4. Shikimate dehydrogenase, EC 1.1.1.25, 1.1.1.282
   3-Dehydroshikimate + H+ + NADPH ⇌ NADP+ + Shikimate  (cytosol)
   Genes: CLOINNGCF_009696405_09500 or CLOINNGCF_009696405_09515

5. Shikimate kinase, EC 2.7.1.71
   ATP + Shikimate → ADP + H+ + Shikimate 5-phosphate  (cytosol)

6. 3-phosphoshikimate 1-carboxyvinyltransferase, EC 2.5.1.19
   Phosphoenolpyruvate + Shikimate 5-phosphate ⇌ 5-O-(1-Carboxyvinyl)-3-phosphoshikimate + Phosphate  (cytosol)
   Genes: CLOINNGCF_009696405_04700

7. Chorismate synthase, EC 4.2.3.5
   5-O-(1-Carboxyvinyl)-3-phosphoshikimate → Chorismate + Phosphate  (cytosol)
   Genes: CLOINNGCF_009696405_04690

8. Anthranilate synthase, EC 4.1.3.27
   Chorismate + L-Glutamine → Anthranilate + L-Glutamate + H+ + Pyruvate  (cytosol)
   Genes: CLOINNGCF_009696405_01350 or (CLOINNGCF_009696405_01350 and CLOINNGCF_009696405_01355)

9. Anthranilate phosphoribosyltransferase, EC 2.4.2.18
   Anthranilate + 5-Phospho-alpha-D-ribose 1-diphosphate → Diphosphate + N-(5-Phospho-D-ribosyl)anthranilate  (cytosol)
   Genes: CLOINNGCF_009696405_01345 or CLOINNGCF_009696405_01350

10. Phosphoribosylanthranilate isomerase (irreversible), EC 5.3.1.24
   N-(5-Phospho-D-ribosyl)anthranilate → 1-(2-Carboxyphenylamino)-1-deoxy-D-ribulose 5-phosphate  (cytosol)
   Genes: CLOINNGCF_009696405_01335

11. Indole-3-glycerol-phosphate synthase, EC 4.1.1.48
   1-(2-Carboxyphenylamino)-1-deoxy-D-ribulose 5-phosphate + H+ → C'-(3-Indolyl)-glycerol 3-phosphate + CO2 + H2O  (cytosol)
   Genes: CLOINNGCF_009696405_01340

12. Tryptophan synthase (indoleglycerol phosphate), EC 4.2.1.20
   C'-(3-Indolyl)-glycerol 3-phosphate + L-Serine → Glyceraldehyde 3-phosphate + H2O + L-Tryptophan  (cytosol)
   Genes: CLOINNGCF_009696405_01330 or (CLOINNGCF_009696405_01325 and CLOINNGCF_009696405_01330)

13. Tryptophan synthase (indoleglycerol phosphate), EC 4.1.2.8, 4.2.1.20
   C'-(3-Indolyl)-glycerol 3-phosphate → Glyceraldehyde 3-phosphate + Indole  (cytosol)
   Genes: CLOINNGCF_009696405_01325 or CLOINNGCF_009696405_01330

14. Tryptophan synthase (indole), EC 4.2.1.122, 4.2.1.20
   Indole + L-Serine → H2O + L-Tryptophan  (cytosol)
   Genes: CLOINNGCF_009696405_01330

15. Phenylalanine transaminase, EC 2.6.1.1, 2.6.1.5, 2.6.1.57, 2.6.1.9
   2-Oxoglutarate + L-Phenylalanine ⇌ L-Glutamate + Phenylpyruvate  (cytosol)
   Genes: CLOINNGCF_009696405_05375 or CLOINNGCF_009696405_05385 or CLOINNGCF_009696405_10590 or CLOINNGCF_009696405_14165

16. Tyrosine transaminase, EC 2.6.1.1, 2.6.1.5, 2.6.1.57, 2.6.1.9
   2-Oxoglutarate + L-Tyrosine ⇌ 3-(4-Hydroxyphenyl)pyruvate + L-Glutamate  (cytosol)
   Genes: CLOINNGCF_009696405_05375 or CLOINNGCF_009696405_05385 or CLOINNGCF_009696405_10590 or CLOINNGCF_009696405_14165

17. Chorismate mutase, EC 5.4.99.5
   Chorismate → Prephenate  (cytosol)
   Genes: CLOINNGCF_009696405_02415 or CLOINNGCF_009696405_04680 or CLOINNGCF_009696405_09520

18. Prephenate dehydrogenase, EC 1.3.1.12
   NAD+ + Prephenate → 3-(4-Hydroxyphenyl)pyruvate + CO2 + NADH  (cytosol)
   Genes: CLOINNGCF_009696405_04705

19. Prephenate dehydratase, EC 4.2.1.51, 4.2.1.91
   H+ + Prephenate → CO2 + H2O + Phenylpyruvate  (cytosol)
   Genes: CLOINNGCF_009696405_04680

Genes: CLOINNGCF_009696405_01345, CLOINNGCF_009696405_01350, CLOINNGCF_009696405_01355, CLOINNGCF_009696405_02415, CLOINNGCF_009696405_04680, CLOINNGCF_009696405_09520, CLOINNGCF_009696405_04690, CLOINNGCF_009696405_04685, CLOINNGCF_009696405_05770, CLOINNGCF_009696405_09475, CLOINNGCF_009696405_19535, CLOINNGCF_009696405_01340, CLOINNGCF_009696405_05375, CLOINNGCF_009696405_05385, CLOINNGCF_009696405_10590, CLOINNGCF_009696405_14165, CLOINNGCF_009696405_04705, CLOINNGCF_009696405_01335, CLOINNGCF_009696405_04700, CLOINNGCF_009696405_09500, CLOINNGCF_009696405_09515, CLOINNGCF_009696405_01330, CLOINNGCF_009696405_01325

Subsystem: Tyrosine, Tryptophan, and Phenylalanine Metabolism